# Metabolic pathways - Vibrio sp. EJY3 (part 5 of 10)
KEGG pathway vej01100
Organism: Vibrio sp. EJY3 (Prokaryotes > Bacteria > other Gammaproteobacteria > Vibrio)
Projected from a reference pathway through KEGG orthologs, so not all of it need apply to this organism.

## Ectoine degradation, ectoine => aspartate (module M00919, complete in this genome)
2) N(alpha)-Acetyl-L-2,4-diaminobutyrate <=> L-2,4-Diaminobutanoate. N(alpha)-Acetyl-L-2,4-diaminobutyrate + H2O <=> L-2,4-Diaminobutanoate + Acetate (R09801, EC 3.5.1.125). Catalysed by N2-acetyl-L-2,4-diaminobutanoate deacetylase: VEJY3_17221.
3) L-2,4-Diaminobutanoate <=> L-Aspartate 4-semialdehyde. Reaction R06977 (VEJY3_07985, VEJY3_10190, VEJY3_17206), as in step 3 of module M00033.
4) L-Aspartate 4-semialdehyde <=> L-Aspartate. L-Aspartate 4-semialdehyde + NAD+ + H2O <=> L-Aspartate + NADH + H+ (R09805, EC 1.2.1.-). Catalysed by aspartate-semialdehyde dehydrogenase: VEJY3_17211.

## Thiamine salvage pathway, HMP/HET => TMP (module M00899, complete in this genome)
1) 5-(2-Hydroxyethyl)-4-methylthiazole <=> 4-Methyl-5-(2-phosphooxyethyl)thiazole. ATP + 5-(2-Hydroxyethyl)-4-methylthiazole <=> ADP + 4-Methyl-5-(2-phosphooxyethyl)thiazole (R04448, EC 2.7.1.50). Catalysed by hydroxyethylthiazole kinase: VEJY3_16186.
2) New starting compound: 4-Amino-5-hydroxymethyl-2-methylpyrimidine <=> 4-Amino-2-methyl-5-(phosphooxymethyl)pyrimidine. ATP + 4-Amino-5-hydroxymethyl-2-methylpyrimidine <=> ADP + 4-Amino-2-methyl-5-(phosphooxymethyl)pyrimidine (R03471, EC 2.7.1.49). Catalysed by hydroxymethylpyrimidine/phosphomethylpyrimidine kinase: VEJY3_16211.
3) 4-Amino-2-methyl-5-(phosphooxymethyl)pyrimidine <=> 4-Amino-5-hydroxymethyl-2-methylpyrimidine diphosphate. Reaction R04509 (VEJY3_16211), as in step 7 of module M00127.
4) 4-Amino-5-hydroxymethyl-2-methylpyrimidine diphosphate + 4-Methyl-5-(2-phosphooxyethyl)thiazole <=> Thiamin monophosphate. 4-Amino-5-hydroxymethyl-2-methylpyrimidine diphosphate + 4-Methyl-5-(2-phosphooxyethyl)thiazole <=> Diphosphate + Thiamin monophosphate (R03223, EC 2.5.1.3). Catalysed by thiamine-phosphate pyrophosphorylase: thiE.

## UDP-GalNAcA biosynthesis, UDP-GlcNAc => UDP-GalNAcA (module M01036, complete in this genome)
1) UDP-N-acetyl-alpha-D-glucosamine <=> UDP-N-acetyl-2-amino-2-deoxy-D-glucuronate. UDP-N-acetyl-alpha-D-glucosamine + 2 NAD+ + H2O <=> UDP-N-acetyl-2-amino-2-deoxy-D-glucuronate + 2 NADH + 2 H+ (R00421, EC 1.1.1.136). Catalysed by UDP-N-acetyl-D-glucosamine/UDP-N-acetyl-D-galactosamine dehydrogenase: VEJY3_01090.
2) UDP-N-acetyl-2-amino-2-deoxy-D-glucuronate <=> UDP-N-acetyl-D-galactosaminuronic acid (R08706, EC 5.1.3.45). Catalysed by UDP-N-acetylglucosamine/UDP-N-acetyl-alpha-D-glucosaminouronate 4-epimerase: VEJY3_01095.
3) From the substrate of step 1: UDP-N-acetyl-alpha-D-glucosamine <=> UDP-N-acetyl-D-galactosamine (R00418, EC 5.1.3.7). Catalysed by UDP-N-acetylglucosamine/UDP-N-acetyl-alpha-D-glucosaminouronate 4-epimerase: VEJY3_01095.
4) UDP-N-acetyl-D-galactosamine <=> UDP-N-acetyl-D-galactosaminuronic acid. UDP-N-acetyl-D-galactosamine + 2 NAD+ + H2O <=> UDP-N-acetyl-D-galactosaminuronic acid + 2 NADH + 2 H+ (R06894, EC 1.1.1.-). Catalysed by UDP-N-acetyl-D-glucosamine/UDP-N-acetyl-D-galactosamine dehydrogenase: VEJY3_01090.

## Serine biosynthesis, glycerate-3P => serine (module M00020, complete in this genome)
1) 3-Phospho-D-glycerate <=> 3-Phosphonooxypyruvate. 3-Phospho-D-glycerate + NAD+ <=> 3-Phosphonooxypyruvate + NADH + H+ (R01513, EC 1.1.1.95). Catalysed by D-3-phosphoglycerate dehydrogenase / 2-oxoglutarate reductase: VEJY3_13355.
2) 3-Phosphonooxypyruvate <=> O-Phospho-L-serine. O-Phospho-L-serine + 2-Oxoglutarate <=> 3-Phosphonooxypyruvate + L-Glutamate (R04173, EC 2.6.1.52). Catalysed by phosphoserine aminotransferase: VEJY3_06020.
3) O-Phospho-L-serine <=> L-Serine. O-Phospho-L-serine + H2O <=> L-Serine + Orthophosphate (R00582, EC 3.1.3.3). Catalysed by phosphoserine phosphatase: serB (VEJY3_12575).

## Phenylalanine biosynthesis, chorismate => phenylpyruvate => phenylalanine (module M00024, complete in this genome)
1) Chorismate <=> Prephenate (R01715, EC 5.4.99.5). Catalysed by chorismate mutase / prephenate dehydratase: VEJY3_02505; chorismate mutase / prephenate dehydrogenase: tyrA (VEJY3_02475).
2) Prephenate <=> Phenylpyruvate. Prephenate <=> Phenylpyruvate + H2O + CO2 (R01373, EC 4.2.1.51, 4.2.1.91). Catalysed by cyclohexadienyl dehydratase: VEJY3_15430; prephenate dehydratase: VEJY3_05125; chorismate mutase / prephenate dehydratase: VEJY3_02505.
3) Phenylpyruvate <=> L-Phenylalanine. L-Phenylalanine + 2-Oxoglutarate <=> Phenylpyruvate + L-Glutamate (R00694, EC 2.6.1.1, 2.6.1.57, 2.6.1.9). Catalysed by aspartate aminotransferase: VEJY3_19716; histidinol-phosphate aminotransferase: VEJY3_05565, VEJY3_17041; aromatic-amino-acid transaminase: VEJY3_10015, VEJY3_23021.

## Pentose phosphate pathway, non-oxidative phase, fructose-6P => ribose-5P (module M00007, complete in this genome)
1) D-Fructose 6-phosphate + D-Glyceraldehyde 3-phosphate <=> D-Erythrose 4-phosphate + D-Xylulose 5-phosphate (R01067, EC 2.2.1.1). Catalysed by transketolase: VEJY3_13395, VEJY3_17721.
2) D-Erythrose 4-phosphate + D-Fructose 6-phosphate <=> Sedoheptulose 7-phosphate + D-Glyceraldehyde 3-phosphate. Reaction R08575. No gene is listed for this step.
3) Sedoheptulose 7-phosphate + D-Glyceraldehyde 3-phosphate <=> D-Ribose 5-phosphate + D-Xylulose 5-phosphate (R01641, EC 2.2.1.1). Catalysed by transketolase: VEJY3_13395, VEJY3_17721.
4) D-Xylulose 5-phosphate <=> D-Ribulose 5-phosphate. D-Ribulose 5-phosphate <=> D-Xylulose 5-phosphate (R01529, EC 5.1.3.1). Catalysed by ribulose-phosphate 3-epimerase: VEJY3_14025.
5) D-Ribulose 5-phosphate <=> D-Ribose 5-phosphate. Reaction R01056. No gene is listed for this step.

## Proline biosynthesis, glutamate => proline (module M00015, complete in this genome)
1) L-Glutamate <=> L-Glutamyl 5-phosphate. ATP + L-Glutamate <=> ADP + L-Glutamyl 5-phosphate (R00239, EC 2.7.2.11). Catalysed by glutamate 5-kinase: VEJY3_03110.
2) L-Glutamyl 5-phosphate <=> L-Glutamate 5-semialdehyde. L-Glutamate 5-semialdehyde + Orthophosphate + NADP+ <=> L-Glutamyl 5-phosphate + NADPH + H+ (R03313, EC 1.2.1.41). Catalysed by glutamate-5-semialdehyde dehydrogenase: proA (VEJY3_03115).
3) L-Glutamate 5-semialdehyde <=> (S)-1-Pyrroline-5-carboxylate. L-Glutamate 5-semialdehyde <=> (S)-1-Pyrroline-5-carboxylate + H2O (R03314). Non-enzymatic.
4) (S)-1-Pyrroline-5-carboxylate <=> L-Proline. L-Proline + NADP+ <=> (S)-1-Pyrroline-5-carboxylate + NADPH + H+ (R01251, EC 1.5.1.2). Catalysed by pyrroline-5-carboxylate reductase: VEJY3_13460.

## Betaine biosynthesis, choline => betaine (module M00555, complete in this genome)
1) Choline <=> Betaine aldehyde. Choline + Acceptor <=> Betaine aldehyde + Reduced acceptor (R01025, EC 1.1.99.1). Catalysed by choline dehydrogenase: VEJY3_18596.
2) Betaine aldehyde <=> Betaine. Betaine aldehyde + NAD+ + H2O <=> Betaine + NADH + 2 H+ (R02565, EC 1.2.1.8). Catalysed by betaine-aldehyde dehydrogenase: VEJY3_18591. Alternatively: Betaine aldehyde + NADP+ + H2O <=> Betaine + NADPH + 2 H+ (R02566, EC 1.2.1.8). Catalysed by betaine-aldehyde dehydrogenase: VEJY3_18591.

## Phosphatidylethanolamine (PE) biosynthesis, PA => PS => PE (module M00093, complete in this genome)
1) Phosphatidate <=> CDP-diacylglycerol. CTP + Phosphatidate <=> Diphosphate + CDP-diacylglycerol (R01799, EC 2.7.7.41). Catalysed by phosphatidate cytidylyltransferase: VEJY3_12050.
2) CDP-diacylglycerol <=> Phosphatidylserine. CDP-diacylglycerol + L-Serine <=> CMP + Phosphatidylserine (R01800, EC 2.7.8.8). Catalysed by CDP-diacylglycerol---serine O-phosphatidyltransferase: pssA (VEJY3_14830).
3) Phosphatidylserine <=> Phosphatidylethanolamine. Phosphatidylserine <=> Phosphatidylethanolamine + CO2 (R02055, EC 4.1.1.65). Catalysed by phosphatidylserine decarboxylase: psd (VEJY3_14395).

## Arginine biosynthesis, ornithine => arginine (module M00844, complete in this genome)
1) Carbamoyl phosphate + L-Ornithine <=> L-Citrulline. Carbamoyl phosphate + L-Ornithine <=> Orthophosphate + L-Citrulline (R01398, EC 2.1.3.3). Catalysed by ornithine carbamoyltransferase: VEJY3_13610.
2) L-Citrulline + L-Aspartate <=> N-(L-Arginino)succinate. ATP + L-Citrulline + L-Aspartate <=> AMP + Diphosphate + N-(L-Arginino)succinate (R01954, EC 6.3.4.5). Catalysed by argininosuccinate synthase: VEJY3_14095.
3) N-(L-Arginino)succinate <=> L-Arginine + Fumarate. N-(L-Arginino)succinate <=> Fumarate + L-Arginine (R01086, EC 4.3.2.1). Catalysed by argininosuccinate lyase / amino-acid N-acetyltransferase: VEJY3_14090.

## GDP-Man biosynthesis, Fru-6P => GDP-Man (module M01000, complete in this genome)
1) D-Fructose 6-phosphate <=> D-Mannose 6-phosphate. D-Mannose 6-phosphate <=> D-Fructose 6-phosphate (R00772, EC 5.3.1.8). Catalysed by mannose-6-phosphate isomerase: VEJY3_01055, VEJY3_01165, VEJY3_09005, VEJY3_09125.
2) D-Mannose 6-phosphate <=> D-Mannose 1-phosphate (R01818, EC 5.4.2.8). Catalysed by phosphomannomutase: VEJY3_01050, VEJY3_01160, VEJY3_21971.
3) D-Mannose 1-phosphate <=> GDP-mannose. GTP + D-Mannose 1-phosphate <=> Diphosphate + GDP-mannose (R00885, EC 2.7.7.13). Catalysed by mannose-1-phosphate guanylyltransferase: VEJY3_01045, VEJY3_01155.

## Cysteine biosynthesis, serine => cysteine (module M00021, complete in this genome)
1) L-Serine <=> O-Acetyl-L-serine. L-Serine + Acetyl-CoA <=> O-Acetyl-L-serine + CoA (R00586, EC 2.3.1.30). Catalysed by serine O-acetyltransferase: cysE (VEJY3_14430).
2) O-Acetyl-L-serine + Hydrogen sulfide <=> L-Cysteine. O-Acetyl-L-serine + Hydrogen sulfide <=> L-Cysteine + Acetate (R00897, EC 2.5.1.47). Catalysed by cysteine synthase: VEJY3_03620, VEJY3_04330.

## C10-C20 isoprenoid biosynthesis, bacteria (module M00364, complete in this genome)
1) Dimethylallyl diphosphate + Isopentenyl diphosphate <=> Geranyl diphosphate. Dimethylallyl diphosphate + Isopentenyl diphosphate <=> Diphosphate + Geranyl diphosphate (R01658, EC 2.5.1.1). Catalysed by farnesyl diphosphate synthase: VEJY3_03165.
2) Geranyl diphosphate + Isopentenyl diphosphate <=> trans,trans-Farnesyl diphosphate. Geranyl diphosphate + Isopentenyl diphosphate <=> Diphosphate + trans,trans-Farnesyl diphosphate (R02003, EC 2.5.1.10). Catalysed by farnesyl diphosphate synthase: VEJY3_03165.
3) trans,trans-Farnesyl diphosphate + Isopentenyl diphosphate <=> Geranylgeranyl diphosphate. Reaction R02061. No gene is listed for this step.

## Glutathione biosynthesis, glutamate => glutathione (module M00118, complete in this genome)
1) L-Glutamate <=> gamma-L-Glutamyl-L-cysteine. ATP + L-Glutamate + L-Cysteine <=> ADP + Orthophosphate + gamma-L-Glutamyl-L-cysteine (R00894, EC 6.3.2.2). Catalysed by glutamate---cysteine ligase: VEJY3_13105.
2) gamma-L-Glutamyl-L-cysteine <=> Glutathione. ATP + gamma-L-Glutamyl-L-cysteine + Glycine <=> ADP + Orthophosphate + Glutathione (R00497, EC 6.3.2.3). Catalysed by glutathione synthase: VEJY3_13430.

## Phosphate acetyltransferase-acetate kinase pathway, acetyl-CoA => acetate (module M00579, complete in this genome)
1) Acetyl-CoA <=> Acetyl phosphate. Acetyl-CoA + Orthophosphate <=> CoA + Acetyl phosphate (R00230, EC 2.3.1.8). Catalysed by phosphate acetyltransferase: VEJY3_10830; putative phosphotransacetylase: VEJY3_08490.
2) Acetyl phosphate <=> Acetate. ATP + Acetate <=> ADP + Acetyl phosphate (R00315, EC 2.7.2.1). Catalysed by acetate kinase: VEJY3_10825, VEJY3_21126.

## Glycogen degradation, glycogen => glucose-6P (module M00855, complete in this genome)
1) Starch <=> D-Glucose 1-phosphate. Starch + Orthophosphate <=> Amylose + D-Glucose 1-phosphate (R02111, EC 2.4.1.1). Catalysed by glycogen phosphorylase: VEJY3_23711; 4-alpha-glucanotransferase: malQ (VEJY3_23706); pullulanase: VEJY3_23761.
2) D-Glucose 1-phosphate <=> D-Glucose 6-phosphate (R08639, EC 5.4.2.2). Catalysed by phosphoglucomutase: VEJY3_03815.

## Lipoic acid biosynthesis, plants and bacteria, octanoyl-ACP => dihydrolipoyl-E2/H (module M00881, complete in this genome)
1) Octanoyl-[acp] <=> [Lipoyl-carrier protein E2]-N6-octanoyl-L-lysine. Reaction R12427. No gene is listed for this step.
2) [Lipoyl-carrier protein E2]-N6-octanoyl-L-lysine <=> Enzyme N6-(dihydrolipoyl)lysine. [Lipoyl-carrier protein E2]-N6-octanoyl-L-lysine + [Fe-S] cluster scaffold protein carrying a [4Fe-4S]2+ cluster + 2 S-Adenosyl-L-methionine + 2 Reduced [2Fe-2S] ferredoxin + 8 H+ <=> Enzyme N6-(dihydrolipoyl)lysine + [Fe-S] cluster scaffold protein + 2 Hydrogen sulfide + 4 Fe2+ + 2 L-Methionine + 2 5'-Deoxyadenosine + 2 Oxidized [2Fe-2S] ferredoxin (R12423, EC 2.8.1.8). Catalysed by lipoyl synthase: VEJY3_03290.
3) From the substrate of step 1: Octanoyl-[acp] <=> [Glycine cleavage system H]-N6-octanoyl-L-lysine. Reaction R12428. No gene is listed for this step.
4) [Glycine cleavage system H]-N6-octanoyl-L-lysine <=> Dihydrolipoylprotein. [Glycine cleavage system H]-N6-octanoyl-L-lysine + [Fe-S] cluster scaffold protein carrying a [4Fe-4S]2+ cluster + 2 S-Adenosyl-L-methionine + 2 Reduced [2Fe-2S] ferredoxin + 8 H+ <=> Dihydrolipoylprotein + [Fe-S] cluster scaffold protein + 2 Hydrogen sulfide + 4 Fe2+ + 2 L-Methionine + 2 5'-Deoxyadenosine + 2 Oxidized [2Fe-2S] ferredoxin (R12424, EC 2.8.1.8). Catalysed by lipoyl synthase: VEJY3_03290.

## Proline degradation, proline => glutamate (module M00970, complete in this genome)
1) L-Proline <=> (S)-1-Pyrroline-5-carboxylate. L-Proline + Quinone <=> (S)-1-Pyrroline-5-carboxylate + Hydroquinone (R01253, EC 1.5.5.2). Catalysed by RHH-type transcriptional regulator, proline utilization regulon repressor / proline dehydrogenase / delta 1-pyrroline-5-carboxylate dehydrogenase: VEJY3_24291.
2) (S)-1-Pyrroline-5-carboxylate <=> L-Glutamate 5-semialdehyde. L-Glutamate 5-semialdehyde <=> (S)-1-Pyrroline-5-carboxylate + H2O (R03314). Non-enzymatic.
3) L-Glutamate 5-semialdehyde <=> L-Glutamate. L-Glutamate 5-semialdehyde + NADP+ + H2O <=> L-Glutamate + NADPH + H+ (R13148, EC 1.2.1.88). Catalysed by RHH-type transcriptional regulator, proline utilization regulon repressor / proline dehydrogenase / delta 1-pyrroline-5-carboxylate dehydrogenase: VEJY3_24291.

## UDP-GlcA/GalA biosynthesis, UDP-Glc => UDP-GlcA => UDP-GalA (module M00999, complete in this genome)
1) UDP-glucose <=> UDP-glucuronate. UDP-glucose + H2O + 2 NAD+ <=> UDP-glucuronate + 2 NADH + 2 H+ (R00286, EC 1.1.1.22). Catalysed by UDPglucose 6-dehydrogenase: VEJY3_01175.
2) UDP-glucuronate <=> UDP-D-galacturonate (R01385, EC 5.1.3.6). Catalysed by UDP-glucuronate 4-epimerase: VEJY3_01085, VEJY3_10525.

## Reductive pentose phosphate cycle (Calvin cycle) (module M00165, partly present)
1) CO2 + D-Ribulose 1,5-bisphosphate <=> 3-Phospho-D-glycerate. Reaction R00024. No gene is listed for this step.
2) 3-Phospho-D-glycerate <=> 3-Phospho-D-glyceroyl phosphate. Reaction R01512 (pgk), as in step 7 of module M00001.
3) 3-Phospho-D-glyceroyl phosphate <=> D-Glyceraldehyde 3-phosphate. Reaction R01061 (VEJY3_11155, VEJY3_17496), as in step 6 of module M00001.
4) D-Glyceraldehyde 3-phosphate <=> Glycerone phosphate. Reaction R01015 (tpiA), as in step 5 of module M00001.
5) D-Glyceraldehyde 3-phosphate + Glycerone phosphate <=> D-Fructose 1,6-bisphosphate. Reaction R01068 (VEJY3_13380), as in step 4 of module M00001.
6) D-Fructose 1,6-bisphosphate <=> D-Fructose 6-phosphate. Reaction R00762 (glpX, VEJY3_01540), as in step 8 of module M00003.
7) D-Fructose 6-phosphate + D-Glyceraldehyde 3-phosphate <=> D-Erythrose 4-phosphate + D-Xylulose 5-phosphate. Reaction R01067 (VEJY3_13395, VEJY3_17721), as in step 1 of module M00007.
8) D-Erythrose 4-phosphate + Glycerone phosphate <=> Sedoheptulose 1,7-bisphosphate. Sedoheptulose 1,7-bisphosphate <=> Glycerone phosphate + D-Erythrose 4-phosphate (R01829, EC 4.1.2.13). Catalysed by fructose-bisphosphate aldolase, class II: VEJY3_13380.
9) From the product of step 7: D-Erythrose 4-phosphate + D-Fructose 6-phosphate <=> Sedoheptulose 7-phosphate + D-Glyceraldehyde 3-phosphate. Reaction R08575. No gene is listed for this step.
10) From the product of step 8: Sedoheptulose 1,7-bisphosphate <=> Sedoheptulose 7-phosphate. Reaction R01845. No gene is listed for this step.
11) Sedoheptulose 7-phosphate + D-Glyceraldehyde 3-phosphate <=> D-Ribose 5-phosphate + D-Xylulose 5-phosphate. Reaction R01641 (VEJY3_13395, VEJY3_17721), as in step 3 of module M00007.
12) D-Ribose 5-phosphate <=> D-Ribulose 5-phosphate. Reaction R01056. No gene is listed for this step.
13) From the product of step 11: D-Xylulose 5-phosphate <=> D-Ribulose 5-phosphate. Reaction R01529 (VEJY3_14025), as in step 4 of module M00007.
14) D-Ribulose 5-phosphate <=> D-Ribulose 1,5-bisphosphate. ATP + D-Ribulose 5-phosphate <=> ADP + D-Ribulose 1,5-bisphosphate (R01523, EC 2.7.1.19). Catalysed by phosphoribulokinase: VEJY3_14260.

## Reductive citrate cycle (Arnon-Buchanan cycle) (module M00173, partly present)
1) Acetyl-CoA <=> Pyruvate. Reaction R01196 or R10866. No gene is listed for this step.
2) Pyruvate <=> Phosphoenolpyruvate. ATP + Pyruvate + H2O <=> AMP + Phosphoenolpyruvate + Orthophosphate (R00199, EC 2.7.9.2). Catalysed by pyruvate, water dikinase: VEJY3_16941, VEJY3_20396.
3) Phosphoenolpyruvate <=> Oxaloacetate. Orthophosphate + Oxaloacetate <=> H2O + Phosphoenolpyruvate + CO2 (R00345, EC 4.1.1.31). Catalysed by phosphoenolpyruvate carboxylase: VEJY3_14115.
4) Oxaloacetate <=> (S)-Malate. Reaction R00342 (VEJY3_01590), as in step 10 of module M00009.
5) (S)-Malate <=> Fumarate. Reaction R01082 (VEJY3_09965, fumC), as in step 9 of module M00009.
6) Fumarate <=> Succinate. Reaction R02164 (sdhA, sdhB, sdhC, VEJY3_03840, VEJY3_14460, VEJY3_14465), as in step 8 of module M00009.
7) Succinate <=> Succinyl-CoA. Reaction R00405 (VEJY3_03870, sucC), as in step 7 of module M00009.
8) Succinyl-CoA <=> 2-Oxoglutarate. Reaction R01197. No gene is listed for this step.
9) 2-Oxoglutarate <=> Isocitrate. Reaction R00267 (VEJY3_04700), as in step 3 of module M00009.
10) Isocitrate <=> cis-Aconitate. Reaction R01900 (VEJY3_12910, VEJY3_22901), as in step 2 of module M00009.
11) cis-Aconitate <=> Citrate. Reaction R01325 (VEJY3_12910, VEJY3_22901), as in step 2 of module M00009.
12) Citrate <=> (3S)-Citryl-CoA. Reaction R01322. No gene is listed for this step.
13) (3S)-Citryl-CoA <=> Oxaloacetate + Acetyl-CoA. Reaction R00354. No gene is listed for this step.

## Pimeloyl-ACP biosynthesis, BioC-BioH pathway, malonyl-ACP => pimeloyl-ACP (module M00572, partly present)
1) Malonyl-[acyl-carrier protein] <=> Malonyl-[acp] methyl ester. S-Adenosyl-L-methionine + Malonyl-[acyl-carrier protein] <=> S-Adenosyl-L-homocysteine + Malonyl-[acp] methyl ester (R09543, EC 2.1.1.197). Catalysed by malonyl-CoA O-methyltransferase: VEJY3_05450.
2) Malonyl-[acp] methyl ester <=> 3-Ketoglutaryl-[acp] methyl ester. Malonyl-[acp] methyl ester + Malonyl-[acyl-carrier protein] <=> 3-Ketoglutaryl-[acp] methyl ester + CO2 + Acyl-carrier protein (R10115, EC 2.3.1.179, 2.3.1.41). Catalysed by 3-oxoacyl-[acyl-carrier-protein] synthase I: VEJY3_11315; 3-oxoacyl-[acyl-carrier-protein] synthase II: VEJY3_10675.
3) 3-Ketoglutaryl-[acp] methyl ester <=> 3-Hydroxyglutaryl-[acp] methyl ester. 3-Ketoglutaryl-[acp] methyl ester + NADPH + H+ <=> 3-Hydroxyglutaryl-[acp] methyl ester + NADP+ (R10116, EC 1.1.1.100). Catalysed by 3-oxoacyl-[acyl-carrier protein] reductase: fabG, VEJY3_17321, VEJY3_19291, VEJY3_20586.
4) 3-Hydroxyglutaryl-[acp] methyl ester <=> Enoylglutaryl-[acp] methyl ester. 3-Hydroxyglutaryl-[acp] methyl ester <=> Enoylglutaryl-[acp] methyl ester + H2O (R10117, EC 4.2.1.59). Catalysed by 3-hydroxyacyl-[acyl-carrier-protein] dehydratase: fabZ.
5) Enoylglutaryl-[acp] methyl ester <=> Glutaryl-[acp] methyl ester. Reaction R10118. No gene is listed for this step.
6) Glutaryl-[acp] methyl ester <=> 3-Ketopimeloyl-[acp] methyl ester. Glutaryl-[acp] methyl ester + Malonyl-[acyl-carrier protein] <=> 3-Ketopimeloyl-[acp] methyl ester + CO2 + Acyl-carrier protein (R10119, EC 2.3.1.179, 2.3.1.41). Catalysed by 3-oxoacyl-[acyl-carrier-protein] synthase I: VEJY3_11315; 3-oxoacyl-[acyl-carrier-protein] synthase II: VEJY3_10675.
7) 3-Ketopimeloyl-[acp] methyl ester <=> 3-Hydroxypimeloyl-[acp] methyl ester. 3-Ketopimeloyl-[acp] methyl ester + NADPH + H+ <=> 3-Hydroxypimeloyl-[acp] methyl ester + NADP+ (R10120, EC 1.1.1.100). Catalysed by 3-oxoacyl-[acyl-carrier protein] reductase: fabG, VEJY3_17321, VEJY3_19291, VEJY3_20586.
8) 3-Hydroxypimeloyl-[acp] methyl ester <=> Enoylpimeloyl-[acp] methyl ester. 3-Hydroxypimeloyl-[acp] methyl ester <=> Enoylpimeloyl-[acp] methyl ester + H2O (R10121, EC 4.2.1.59). Catalysed by 3-hydroxyacyl-[acyl-carrier-protein] dehydratase: fabZ.
9) Enoylpimeloyl-[acp] methyl ester <=> Pimeloyl-[acyl-carrier protein] methyl ester. Reaction R10122. No gene is listed for this step.
10) Pimeloyl-[acyl-carrier protein] methyl ester <=> Pimeloyl-[acyl-carrier protein]. Pimeloyl-[acyl-carrier protein] methyl ester + H2O <=> Pimeloyl-[acyl-carrier protein] + Methanol (R09725, EC 3.1.1.85). Catalysed by pimeloyl-[acyl-carrier protein] methyl ester esterase: VEJY3_00685.

## Formaldehyde assimilation, serine pathway (module M00346, partly present)
1) Glycine <=> L-Serine. Reaction R00945 (glyA, VEJY3_20206, VEJY3_21541), as in step 4 of module M00975.
2) L-Serine <=> Hydroxypyruvate. L-Serine + Glyoxylate <=> Hydroxypyruvate + Glycine (R00588, EC 2.6.1.45). Catalysed by alanine-glyoxylate transaminase / serine-glyoxylate transaminase / serine-pyruvate transaminase: VEJY3_13910.
3) Hydroxypyruvate <=> D-Glycerate. D-Glycerate + NAD+ <=> Hydroxypyruvate + NADH + H+ (R01388, EC 1.1.1.29). Catalysed by glycerate dehydrogenase: VEJY3_13735.
4) D-Glycerate <=> 2-Phospho-D-glycerate. D-Glycerate + ATP <=> 2-Phospho-D-glycerate + ADP (R08572, EC 2.7.1.165). Catalysed by glycerate 2-kinase: VEJY3_09120, VEJY3_12905, VEJY3_16151.
5) 2-Phospho-D-glycerate <=> Phosphoenolpyruvate. Reaction R00658 (eno, VEJY3_13215), as in step 9 of module M00001.
6) Phosphoenolpyruvate <=> Oxaloacetate. Reaction R00345 (VEJY3_14115), as in step 3 of module M00173.
7) Oxaloacetate <=> (S)-Malate. Reaction R00342 (VEJY3_01590), as in step 10 of module M00009.
8) (S)-Malate <=> L-Malyl-CoA. Reaction R01256. No gene is listed for this step.
9) L-Malyl-CoA <=> Glyoxylate. Reaction R00473. No gene is listed for this step.
10) Glyoxylate <=> Glycine. Reaction R00588 (VEJY3_13910), as in step 2 of module M00346.

## Siroheme biosynthesis, glutamyl-tRNA => siroheme (module M00846, partly present)
1) L-Glutamyl-tRNA(Glu) <=> (S)-4-Amino-5-oxopentanoate. Reaction R04109 (hemA), as in step 2 of module M00121.
2) (S)-4-Amino-5-oxopentanoate <=> 5-Aminolevulinate. Reaction R02272 (VEJY3_12790), as in step 3 of module M00121.
3) 5-Aminolevulinate <=> Porphobilinogen. Reaction R00036 (VEJY3_00475), as in step 4 of module M00121.
4) Porphobilinogen <=> Hydroxymethylbilane. Reaction R00084 (hemC), as in step 5 of module M00121.
5) Hydroxymethylbilane <=> Uroporphyrinogen III. Reaction R03165 (hemD), as in step 6 of module M00121.
6) Uroporphyrinogen III <=> Precorrin 2. 2 S-Adenosyl-L-methionine + Uroporphyrinogen III <=> 2 S-Adenosyl-L-homocysteine + Precorrin 2 (R03194, EC 2.1.1.107). Catalysed by uroporphyrin-III C-methyltransferase: VEJY3_01450, VEJY3_18686, VEJY3_19576; uroporphyrin-III C-methyltransferase: VEJY3_15085.
7) Precorrin 2 <=> Sirohydrochlorin. Precorrin 2 + NAD+ <=> Sirohydrochlorin + NADH + H+ (R03947, EC 1.3.1.76). Catalysed by precorrin-2 dehydrogenase: VEJY3_07680.
8) Sirohydrochlorin <=> Siroheme. Reaction R02864. No gene is listed for this step.

## Lysine degradation, bacteria, L-lysine => glutarate => succinate/acetyl-CoA (module M00957, partly present)
1) L-Lysine <=> 5-Aminopentanamide. Reaction R00449. No gene is listed for this step.
2) 5-Aminopentanamide <=> 5-Aminopentanoate. Reaction R02273. No gene is listed for this step.
3) 5-Aminopentanoate <=> 5-Oxopentanoate. 5-Aminopentanoate + 2-Oxoglutarate <=> 5-Oxopentanoate + L-Glutamate (R02274, EC 2.6.1.48). Catalysed by 4-aminobutyrate aminotransferase / (S)-3-amino-2-methylpropionate transaminase / 5-aminovalerate transaminase: VEJY3_08260, VEJY3_21556, VEJY3_22281.
4) 5-Oxopentanoate <=> Glutarate. 5-Oxopentanoate + NAD+ + H2O <=> Glutarate + NADH + H+ (R02401, EC 1.2.1.20). Catalysed by succinate-semialdehyde dehydrogenase / glutarate-semialdehyde dehydrogenase: gabD (VEJY3_06975), VEJY3_08265, VEJY3_21581, VEJY3_22286.
5) Glutarate + 2-Oxoglutarate <=> (S)-2-Hydroxyglutarate + Succinate. Glutarate + 2-Oxoglutarate + Oxygen <=> (S)-2-Hydroxyglutarate + Succinate + CO2 (R12216, EC 1.14.11.64). Catalysed by glutarate dioxygenase: VEJY3_18006.
6) (S)-2-Hydroxyglutarate <=> 2-Oxoglutarate. (S)-2-Hydroxyglutarate + Quinone <=> 2-Oxoglutarate + Hydroquinone (R12217, EC 1.1.5.13). Catalysed by (S)-2-hydroxyglutarate dehydrogenase: VEJY3_16391, VEJY3_18001.
7) From the product of step 4: Glutarate <=> Glutaryl-CoA. Reaction R13035. No gene is listed for this step.
8) Glutaryl-CoA <=> Crotonoyl-CoA. Reaction R02488. No gene is listed for this step.
9) Crotonoyl-CoA <=> (S)-3-Hydroxybutanoyl-CoA. Reaction R03026 (fadJ, fadB), as in step 26 of module M00087.
10) (S)-3-Hydroxybutanoyl-CoA <=> Acetoacetyl-CoA. Reaction R01975 (fadJ, fadB), as in step 27 of module M00087.
11) Acetoacetyl-CoA <=> Acetyl-CoA. Reaction R00238 (VEJY3_17606, VEJY3_18551, VEJY3_20616, fadA, fadI), as in step 28 of module M00087.

## Pantothenate biosynthesis, valine/L-aspartate => pantothenate (module M00119, partly present)
1) L-Valine <=> 3-Methyl-2-oxobutanoic acid. Reaction R01214 (VEJY3_20266), as in step 5 of module M00019.
2) 3-Methyl-2-oxobutanoic acid <=> 2-Dehydropantoate. 5,10-Methylenetetrahydrofolate + 3-Methyl-2-oxobutanoic acid + H2O <=> Tetrahydrofolate + 2-Dehydropantoate (R01226, EC 2.1.2.11). Catalysed by 3-methyl-2-oxobutanoate hydroxymethyltransferase: panB (VEJY3_12955).
3) 2-Dehydropantoate <=> (R)-Pantoate. (R)-Pantoate + NADP+ <=> 2-Dehydropantoate + NADPH + H+ (R02472, EC 1.1.1.169). Catalysed by 2-dehydropantoate 2-reductase: VEJY3_08180, VEJY3_12290.
4) New starting compound: L-Aspartate <=> beta-Alanine. L-Aspartate <=> beta-Alanine + CO2 (R00489, EC 4.1.1.11). Catalysed by aspartate 1-decarboxylase: VEJY3_05975.
5) (R)-Pantoate + beta-Alanine <=> Pantothenate. ATP + (R)-Pantoate + beta-Alanine <=> AMP + Diphosphate + Pantothenate (R02473, EC 6.3.2.1). Catalysed by pantoate--beta-alanine ligase: panC (VEJY3_12960).

## Pyrimidine deoxyribonucleotide biosynthesis, UDP => dTTP (module M00938, partly present)
1) UDP <=> dUDP. Reaction R02018 (VEJY3_10135, nrdB), as in step 7 of module M00053.
2) dUDP <=> dUTP. Reaction R02331 (ndk), as in step 8 of module M00053.
3) dUTP <=> dUMP. Reaction R02100. No gene is listed for this step.
4) dUMP <=> dTMP. dUMP + 5,10-Methylenetetrahydrofolate <=> Dihydrofolate + dTMP (R02101, EC 2.1.1.45). Catalysed by thymidylate synthase: thyA (VEJY3_02370).
5) dTMP <=> dTDP. ATP + dTMP <=> ADP + dTDP (R02094, EC 2.7.4.9). Catalysed by dTMP kinase: tmk (VEJY3_10660).
6) dTDP <=> dTTP. ATP + dTDP <=> ADP + dTTP (R02093, EC 2.7.4.6). Catalysed by nucleoside-diphosphate kinase: ndk.

## GABA biosynthesis, prokaryotes, putrescine => GABA (module M00136, partly present)
1) Putrescine <=> gamma-L-Glutamylputrescine. ATP + L-Glutamate + Putrescine <=> ADP + Orthophosphate + gamma-L-Glutamylputrescine (R07414, EC 6.3.1.11). Catalysed by gamma-glutamylputrescine synthase: VEJY3_08300.
2) gamma-L-Glutamylputrescine <=> gamma-Glutamyl-gamma-aminobutyraldehyde. gamma-L-Glutamylputrescine + H2O + Oxygen <=> gamma-Glutamyl-gamma-aminobutyraldehyde + Ammonia + Hydrogen peroxide (R07415, EC 1.4.3.-). Catalysed by gamma-glutamylputrescine oxidase: VEJY3_04370, VEJY3_08280.
3) gamma-Glutamyl-gamma-aminobutyraldehyde <=> 4-(L-gamma-Glutamylamino)butanoate. gamma-Glutamyl-gamma-aminobutyraldehyde + NAD+ + H2O <=> 4-(L-gamma-Glutamylamino)butanoate + NADH + H+ (R07417, EC 1.2.1.99). Catalysed by 4-(gamma-glutamylamino)butanal dehydrogenase: VEJY3_08285. Alternatively: gamma-Glutamyl-gamma-aminobutyraldehyde + NADP+ + H2O <=> 4-(L-gamma-Glutamylamino)butanoate + NADPH + H+ (R07418, EC 1.2.1.99). Catalysed by 4-(gamma-glutamylamino)butanal dehydrogenase: VEJY3_08285.
4) 4-(L-gamma-Glutamylamino)butanoate <=> 4-Aminobutanoate. Reaction R07419. No gene is listed for this step.

## Purine degradation, xanthine => urea (module M00546, partly present)
1) Xanthine <=> Urate. Reaction R02103 (VEJY3_17086, VEJY3_17081), as in step 7 of module M00958.
2) Urate <=> 5-Hydroxyisourate. Reaction R02106 or R09514. No gene is listed for this step.
3) 5-Hydroxyisourate <=> 5-Hydroxy-2-oxo-4-ureido-2,5-dihydro-1H-imidazole-5-carboxylate. 5-Hydroxyisourate + H2O <=> 5-Hydroxy-2-oxo-4-ureido-2,5-dihydro-1H-imidazole-5-carboxylate (R06601, EC 3.5.2.17). Catalysed by 5-hydroxyisourate hydrolase: VEJY3_17066.
4) 5-Hydroxy-2-oxo-4-ureido-2,5-dihydro-1H-imidazole-5-carboxylate <=> (S)-Allantoin. 5-Hydroxy-2-oxo-4-ureido-2,5-dihydro-1H-imidazole-5-carboxylate <=> (S)-Allantoin + CO2 (R06604, EC 4.1.1.97). Catalysed by 2-oxo-4-hydroxy-4-carboxy-5-ureidoimidazoline decarboxylase: VEJY3_17071.
5) (S)-Allantoin <=> Allantoate. (S)-Allantoin + H2O <=> Allantoate (R02425, EC 3.5.2.5). Catalysed by allantoinase: VEJY3_06725.
6) Allantoate <=> Urea. Reaction R02422. No gene is listed for this step.

## Molybdenum cofactor biosynthesis, GTP => molybdenum cofactor (module M00880, partly present)
1) GTP <=> (8S)-3',8-Cyclo-7,8-dihydroguanosine 5'-triphosphate. GTP + S-Adenosyl-L-methionine + Reduced acceptor <=> (8S)-3',8-Cyclo-7,8-dihydroguanosine 5'-triphosphate + 5'-Deoxyadenosine + L-Methionine + Acceptor (R09394, EC 4.1.99.22). Catalysed by GTP 3',8-cyclase: moaA (VEJY3_10890).
2) (8S)-3',8-Cyclo-7,8-dihydroguanosine 5'-triphosphate <=> Precursor Z. (8S)-3',8-Cyclo-7,8-dihydroguanosine 5'-triphosphate + H2O <=> Precursor Z + Diphosphate (R11372, EC 4.6.1.17). Catalysed by cyclic pyranopterin monophosphate synthase: moaC (VEJY3_10880).
3) Precursor Z <=> Molybdopterin. Precursor Z + 2 Thiocarboxy-[sulfur-carrier protein] <=> Molybdopterin + 2 Sulfur-carrier protein (R09395, EC 2.8.1.12). Catalysed by molybdopterin synthase catalytic subunit: VEJY3_10870.
4) Molybdopterin <=> Adenylated molybdopterin. Reaction R09726. No gene is listed for this step.
5) Adenylated molybdopterin <=> Molybdoenzyme molybdenum cofactor. Adenylated molybdopterin + Molybdate <=> Molybdoenzyme molybdenum cofactor + AMP + H2O (R09735, EC 2.10.1.1). Catalysed by molybdopterin molybdotransferase: VEJY3_07155, VEJY3_17761.

## GABA (gamma-Aminobutyrate) shunt (module M00027, partly present)
1) L-Glutamate <=> 4-Aminobutanoate. Reaction R00261. No gene is listed for this step.
